One subsystem of DL (cumbof/muODE), a genome-scale metabolic model of an organism or community that the file does not name: 8 reactions and 7 genes.

1. 4-hydroxybenzaldehyde:NAD+ oxidoreductase, EC 1.2.1.28
   H2O + NAD + p-Hydroxybenzaldehyde ⇌ 2 H+ + NADH + 4-Hydroxybenzoate  (cytosol)
   Genes: CP102280_1_401

2. Benzaldehyde:NAD+ oxidoreductase, EC 1.2.1.28
   H2O + NAD + Benzaldehyde ⇌ 2 H+ + NADH + Benzoate  (cytosol)
   Genes: CP102280_1_401

3. Phenylethylalcohol:NAD+ oxidoreductase, EC 1.1.1.1
   NAD + 2-phenylethanol ⇌ H+ + NADH + alpha-Tolualdehyde  (cytosol)
   Genes: CP102280_1_1227 or CP102280_1_1331 or CP102280_1_1912 or CP102280_1_2056 or CP102280_1_402 or CP102280_1_472

4. 4-Hydroxyphenylethanol:NAD+ oxidoreductase, EC 1.1.1.1
   NAD + Tyrosol ⇌ H+ + NADH + 4-Hydroxyphenylacetaldehyde  (cytosol)
   Genes: CP102280_1_1227 or CP102280_1_1331 or CP102280_1_1912 or CP102280_1_2056 or CP102280_1_402 or CP102280_1_472

5. p-Methylbenzaldehyde:NADP+ oxidoreductase, EC 1.2.1.7
   H2O + NADP + p-Tolualdehyde ⇌ 2 H+ + NADPH + Toluate  (cytosol)
   Genes: CP102280_1_401

6. rxn03934, EC 1.2.1.7
   H2O + NADP + o-Tolualdehyde ⇌ 2 H+ + NADPH + o-Toluate  (cytosol)
   Genes: CP102280_1_401

7. rxn03935, EC 1.2.1.7
   H2O + NADP + m-Tolualdehyde ⇌ 2 H+ + NADPH + m-toluate  (cytosol)
   Genes: CP102280_1_401

8. 3-hydroxybenzaldehyde:NAD+ oxidoreductase, EC 1.2.1.28
   H2O + NAD + 3-Hydroxybenzaldehyde ⇌ 2 H+ + NADH + 3-Hydroxybenzoate  (cytosol)
   Genes: CP102280_1_401

Genes: CP102280_1_401, CP102280_1_1227, CP102280_1_1331, CP102280_1_1912, CP102280_1_2056, CP102280_1_402, CP102280_1_472

Subsystem: 3-chlorotoluene degradation II